Cofactor and Prosthetic Group Biosynthesis in Desulfovibrio legallii KHC7
Subsystem of EMBL GEMs Desulfovibrio legallii KHC7, a genome-scale metabolic model of Desulfovibrio legallii KHC7. It holds 102 reactions and 82 genes.
The model file names no subsystems; reactions are grouped by the subsystem or pathway that their identifiers have in BiGG, VMH, KEGG or MetaCyc, so a group may be only a fragment of its pathway.

reaction | equation | compartment | EC | gene rule | PMID
ADCL: 4-aminobenzoate synthase | 4-amino-4-deoxychorismate → 4-Aminobenzoate + H+ + Pyruvate | cytosol | 4.1.3.38 | WP_092154416.1 | -
DHPS2: Dihydropteroate synthase | 4-Aminobenzoate + 6-hydroxymethyl-dihydropterin pyrophosphate → Dihydropteroate + Diphosphate | cytosol | 2.5.1.15 | WP_092152777.1 | -
DHFS: Dihydrofolate synthase | ATP + Dihydropteroate + L-Glutamate → ADP + 7,8-Dihydrofolate + H+ + Phosphate | cytosol | 6.3.2.17 | WP_092152777.1 or WP_092152921.1 | -
DHFR: Dihydrofolate reductase | 7,8-Dihydrofolate + H+ + NADPH ⇌ NADP+ + 5,6,7,8-Tetrahydrofolate | cytosol | 1.5.1.3 | - | -
DXPS: 1-deoxy-D-xylulose 5-phosphate synthase | Glyceraldehyde 3-phosphate + H+ + Pyruvate → CO2 + 1-deoxy-D-xylulose 5-phosphate | cytosol | 2.2.1.7 | WP_092152424.1 | -
DXPRIi: 1-deoxy-D-xylulose reductoisomerase | 1-deoxy-D-xylulose 5-phosphate + H+ + NADPH → 2-C-methyl-D-erythritol 4-phosphate + NADP+ | cytosol | 1.1.1.267 | WP_092153171.1 | -
MEPCT: 2-C-methyl-D-erythritol 4-phosphate cytidylyltransferase | 2-C-methyl-D-erythritol 4-phosphate + CTP + H+ → 4-(cytidine 5'-diphospho)-2-C-methyl-D-erythritol + Diphosphate | cytosol | 2.7.7.60 | WP_092153368.1 | -
CDPMEK: 4-(cytidine 5'-diphospho)-2-C-methyl-D-erythritol kinase | 4-(cytidine 5'-diphospho)-2-C-methyl-D-erythritol + ATP → 2-phospho-4-(cytidine 5'-diphospho)-2-C-methyl-D-erythritol + ADP + H+ | cytosol | 2.7.1.148 | WP_092153790.1 | -
MECDPS: 2-C-methyl-D-erythritol 2,4-cyclodiphosphate synthase | 2-phospho-4-(cytidine 5'-diphospho)-2-C-methyl-D-erythritol → 2-C-methyl-D-erythritol 2,4-cyclodiphosphate + CMP | cytosol | 4.6.1.12 | WP_092153368.1 | -
MECDPDH2: 2C-methyl-D-erythritol 2,4 cyclodiphosphate dehydratase | 2-C-methyl-D-erythritol 2,4-cyclodiphosphate + NADH → 1-hydroxy-2-methyl-2-(E)-butenyl 4-diphosphate + H2O + NAD+ | cytosol | - | WP_092152291.1 or WP_092152419.1 | -
DMPPS: 1-hydroxy-2-methyl-2-(E)-butenyl 4-diphosphate reductase (dmpp) | H+ + 1-hydroxy-2-methyl-2-(E)-butenyl 4-diphosphate + NADH → Dimethylallyl diphosphate + H2O + NAD+ | cytosol | 1.17.1.2 | WP_092153234.1 or WP_092154550.1 | -
DMATT: Dimethylallyltranstransferase | Dimethylallyl diphosphate + Isopentenyl diphosphate → Geranyl diphosphate + Diphosphate | cytosol | 2.5.1.1 | WP_092152423.1 or WP_092154323.1 | -
GRTT: Geranyltranstransferase | Geranyl diphosphate + Isopentenyl diphosphate → Farnesyl diphosphate + Diphosphate | cytosol | 2.5.1.10 | WP_092152423.1 or WP_092154323.1 | -
OCTDPS: Octaprenyl pyrophosphate synthase | Farnesyl diphosphate + 5 Isopentenyl diphosphate → All-trans-Octaprenyl diphosphate + 5 Diphosphate | cytosol | 2.5.1.90 | WP_092154323.1 | -
DHNAOT: 1,4-dihydroxy-2-naphthoate octaprenyltransferase | 1,4-Dihydroxy-2-naphthoate + All-trans-Octaprenyl diphosphate → 2-Demethylmenaquinone 8 + CO2 + H+ + Diphosphate | cytosol | - | WP_092154090.1 | -
AMMQT8_2: S-adenosylmethione:2-demethylmenaquinone methyltransferase | 2-Demethylmenaquinone 8 + S-Adenosyl-L-methionine → S-Adenosyl-L-homocysteine + H+ + Menaquinone 8 | cytosol | - | WP_092153192.1 or WP_092154445.1 | -
ASPO4: L-aspartate oxidase | L-Aspartate + Menaquinone 8 → H+ + Iminoaspartate + Menaquinol 8 | cytosol | - | WP_092152811.1 | -
QULNS: Quinolinate synthase | Dihydroxyacetone phosphate + Iminoaspartate → 2 H2O + Phosphate + Quinolinate | cytosol | 2.5.1.72 | WP_092152810.1 | -
NNDPR: Nicotinate-nucleotide diphosphorylase (carboxylating) | 2 H+ + 5-Phospho-alpha-D-ribose 1-diphosphate + Quinolinate → CO2 + Nicotinate D-ribonucleotide + Diphosphate | cytosol | 2.4.2.19 | WP_092152460.1 or WP_092152809.1 | -
DHNAOT4: 1,4-dihydroxy-2-naphthoate octaprenyltransferase | 1,4-Dihydroxy-2-naphthoate + H+ + All-trans-Octaprenyl diphosphate → 2-Demethylmenaquinol 8 + CO2 + Diphosphate | cytosol | 2.5.1.74 | WP_092154475.1 and WP_092154829.1 | -
AMMQLT8: S-adenosylmethione:2-demthylmenaquinole methyltransferase (menaquinone 8) | 2-Demethylmenaquinol 8 + S-Adenosyl-L-methionine → S-Adenosyl-L-homocysteine + H+ + Menaquinol 8 | cytosol | 2.1.1.163 | WP_092153192.1 or WP_092154390.1 | -
UDCPDPS: Undecaprenyl diphosphate synthase | Farnesyl diphosphate + 8 Isopentenyl diphosphate → 8 Diphosphate + Undecaprenyl diphosphate | cytosol | 2.5.1, 2.5.1.31, 2.5.1. | WP_092153173.1 | -
IPDPS: 1-hydroxy-2-methyl-2-(E)-butenyl 4-diphosphate reductase (ipdp) | H+ + 1-hydroxy-2-methyl-2-(E)-butenyl 4-diphosphate + NADH → H2O + Isopentenyl diphosphate + NAD+ | cytosol | 1.17.1.2 | WP_092153234.1 or WP_092154550.1 | -
THZPSN: Thiazole phosphate synthesis | ATP + L-Cysteine + 1-deoxy-D-xylulose 5-phosphate + L-Tyrosine → 4-Methyl-5-(2-phosphoethyl)-thiazole + L-Alanine + AMP + CO2 + H+ + H2O + Diphosphate + 4-Hydroxy-benzyl alcohol | cytosol | - | WP_092152608.1 or WP_092153026.1 or (WP_092152610.1 and WP_092154922.1) | -
TMPPP: Thiamine-phosphate diphosphorylase | 2-Methyl-4-amino-5-hydroxymethylpyrimidine diphosphate + 4-Methyl-5-(2-phosphoethyl)-thiazole + H+ → Diphosphate + Thiamin monophosphate | cytosol | 2.5.1.3 | WP_092152390.1 or WP_092152594.1 | -
TMPK: Thiamine-phosphate kinase | ATP + Thiamin monophosphate → ADP + Thiamine diphosphate | cytosol | 2.7.4.16 | WP_092153429.1 | -
THZPSN3: Thiazole phosphate synthesis | ATP + Dehydroglycine + 1-deoxy-D-xylulose 5-phosphate + H+ + IscS with bound sulfur + NADPH → 4-Methyl-5-(2-phosphoethyl)-thiazole + AMP + CO2 + 2 H2O + IscS sulfur acceptor protein + NADP+ + Diphosphate | cytosol | - | WP_092152594.1 and WP_092152607.1 and WP_092153077.1 and WP_092153339.1 | -
ICYSDS: ISC Cysteine desulfuration | L-Cysteine + IscS sulfur acceptor protein → L-Alanine + IscS with bound sulfur | cytosol | - | WP_092153077.1 | -
I2FE2SR: ISC [2Fe-2S] regeneration | [2Fe-1S] desulfurated iron-sulfur cluster + IscS with bound sulfur + IscU scaffold protein → 4 H+ + IscS sulfur acceptor protein + IscU with bound [2Fe-2S] cluster | cytosol | - | WP_092153076.1 and WP_092153077.1 | -
I2FE2SS2: ISC [2Fe-2S] Synthesis II | FADH2 + 2 Fe2+ + 2 IscS with bound sulfur + IscU with bound [2Fe-2S] cluster → FAD + 6 H+ + 2 IscS sulfur acceptor protein + IscU with two bound [2Fe-2S] clusters | cytosol | - | WP_092153076.1 and WP_092153077.1 | -
I4FE4SR: ISC [4Fe-4S] Reduction | FADH2 + 2 H+ + IscU with two bound [2Fe-2S] clusters → FAD + IscU with bound [4Fe-4S] cluster | cytosol | - | WP_092153076.1 and WP_092153077.1 | -
I4FE4ST: ISC [4Fe-4S] Transfer | 4 H+ + IscU with bound [4Fe-4S] cluster → [4Fe-4S] iron-sulfur cluster + IscU scaffold protein | cytosol | - | WP_092153076.1 and WP_092153077.1 | -
LIPOS: Lipoate synthase | [4Fe-4S] iron-sulfur cluster + 2 S-Adenosyl-L-methionine + H+ + NAD+ + Octanoate (protein bound) → [2Fe-2S] iron-sulfur cluster + 2 5'-Deoxyadenosine + 2 Fe2+ + Lipoate (protein bound) + 2 L-Methionine + NADH | cytosol | - | WP_092152734.1 | -
BTS5: Biotin synthase | [2Fe-2S] iron-sulfur cluster + S-Adenosyl-L-methionine + Dethiobiotin → [2Fe-1S] desulfurated iron-sulfur cluster + Biotin + 5'-Deoxyadenosine + H+ + L-Methionine | cytosol | - | WP_092153060.1 | -
BTS3r: Biotin synthase | Dethiobiotin + 2 Sulfur ⇌ Biotin + Hydrogen sulfide | cytosol | 2.8.1.6 | - | -
5DOAN: 5'-deoxyadenosine nuclosidase | 5'-Deoxyadenosine + H2O → 5'-deoxyribose + Adenine | cytosol | - | - | -
SHCHF: Sirohydrochlorin ferrochelatase | Fe2+ + Sirohydrochlorin → 3 H+ + Siroheme | cytosol | 4.99.1.4 | WP_092152899.1 | -
I2FE2ST: ISC [2Fe-2S] Transfer | 4 H+ + IscU with bound [2Fe-2S] cluster → [2Fe-2S] iron-sulfur cluster + IscU scaffold protein | cytosol | - | WP_092153076.1 and WP_092153077.1 | -
MOADSUx: MoaD sulfuration (nadh, assumed) | IscS with bound sulfur + MoaD Protein with bound AMP + NADH → AMP + IscS sulfur acceptor protein + MoaD Protein with thiocarboxylate + NAD+ | cytosol | - | WP_092153077.1 and WP_092153340.1 | -
MPTS: Molybdopterin synthase | Cyclic pyranopterin monophosphate + Cu2+ + 2 MoaD Protein with thiocarboxylate → 5 H+ + 2 MoaD Protein with carboxylate + Molybdopterin | cytosol | - | WP_092152647.1 and WP_092153340.1 | -
MPTSS: Molybdopterin synthase sulfurylase | ATP + H+ + MoaD Protein with carboxylate → MoaD Protein with bound AMP + Diphosphate | cytosol | - | WP_092153339.1 | -
MPTAT: Molybdopterin adenylyltransferase | ATP + H+ + Molybdopterin → Adenylated molybdopterin + Diphosphate | cytosol | 2.7.7.75 | WP_092154828.1 | -
BMOCOS: Bis-molybdenum cofactor synthase | Molybdenum cofactor + Adenylated molybdopterin → AMP + Bis-molybdenum cofactor + Cu2+ | cytosol | - | WP_092153337.1 | -
BMOGDS1: Bis-molybdopterin guanine dinucleotide synthase (single GDP) | Bis-molybdenum cofactor + GTP + H+ → Bis-molybdopterin mono-guanine dinucleotide + Diphosphate | cytosol | - | WP_092152549.1 | -
BMOGDS2: Bis-molybdopterin guanine dinucleotide synthase | Bis-molybdopterin mono-guanine dinucleotide + GTP + H+ → Bis-molybdopterin guanine dinucleotide + Diphosphate | cytosol | - | WP_092152549.1 | -
MOCOS: Molybdenum cofactor synthase | 2 H+ + Molybdate + Adenylated molybdopterin → AMP + Cu2+ + H2O + Molybdenum cofactor | cytosol | - | WP_092153337.1 | -
AMPMS2: 4-amino-2-methyl-5-phosphomethylpyrimidine synthetase | 5-amino-1-(5-phospho-D-ribosyl)imidazole + H2O + NAD+ → 4-Amino-2-methyl-5-phosphomethylpyrimidine + 2 Formate + 3 H+ + NADH | cytosol | - | WP_092154768.1 | -
PMPK: Phosphomethylpyrimidine kinase | 4-Amino-2-methyl-5-phosphomethylpyrimidine + ATP → 2-Methyl-4-amino-5-hydroxymethylpyrimidine diphosphate + ADP | cytosol | 2.7.4.7 | WP_092152390.1 | -
ASP1DC: Aspartate 1-decarboxylase | L-Aspartate + H+ → Beta-Alanine + CO2 | cytosol | 4.1.1.15 | WP_092153032.1 | -
PANTS: Pantothenate synthase | Beta-Alanine + ATP + (R)-Pantoate → AMP + H+ + (R)-Pantothenate + Diphosphate | cytosol | 6.3.2.1 | WP_092154489.1 | -
PNTK: Pantothenate kinase | ATP + (R)-Pantothenate → D-4'-Phosphopantothenate + ADP + H+ | cytosol | 2.7.1.33 | WP_092154429.1 | -
ASPO3: L-aspartate oxidase | L-Aspartate + Ubiquinone-8 → H+ + Iminoaspartate + Ubiquinol-8 | cytosol | - | WP_092152811.1 | -
ASPO5: L-aspartate oxidase | L-Aspartate + Fumarate → H+ + Iminoaspartate + Succinate | cytosol | 1.5.99 | WP_092152811.1 | -
ASPO6: L-aspartate oxidase | L-Aspartate + O2 → H+ + Hydrogen peroxide + Iminoaspartate | cytosol | 1.4.3.16 | WP_092152811.1 | -
BTS4: Biotin synthase | S-Adenosyl-L-methionine + Dethiobiotin + Sulfur → Biotin + 5'-Deoxyadenosine + H+ + L-Methionine | cytosol | 2.8.1.6 | WP_092153060.1 | -
CPMPS: Cyclic pyranopterin monophosphate synthase | GTP + H2O → Cyclic pyranopterin monophosphate + Diphosphate | cytosol | 4.1.99.18 | WP_092153633.1 and WP_092155140.1 | -
DB4PS: 3,4-Dihydroxy-2-butanone-4-phosphate synthase | D-Ribulose 5-phosphate → 3,4-dihydroxy-2-butanone 4-phosphate + Formate + H+ | cytosol | 4.1.99.12 | WP_092152316.1 or WP_092152455.1 | -
RBFSa: Riboflavin synthase | 4-(1-D-Ribitylamino)-5-aminouracil + 3,4-dihydroxy-2-butanone 4-phosphate → 6,7-Dimethyl-8-(1-D-ribityl)lumazine + 2 H2O + Phosphate | cytosol | 2.5.1.78 | WP_092154009.1 or (WP_092154007.1 and WP_092154009.1) | -
RBFSb: Riboflavin synthase | 2 6,7-Dimethyl-8-(1-D-ribityl)lumazine → 4-(1-D-Ribitylamino)-5-aminouracil + Riboflavin | cytosol | 2.5.1.9 | WP_092154007.1 and WP_092154009.1 | -
RBFK: Riboflavin kinase | ATP + Riboflavin → ADP + FMN + H+ | cytosol | 2.7.1.26 | WP_092153532.1 | -
FMNAT: FMN adenylyltransferase | ATP + FMN + H+ → FAD + Diphosphate | cytosol | 2.7.7.2 | WP_092153532.1 | -
FMNRx: FMN reductase | FMN + H+ + NADH → Reduced FMN + NAD+ | cytosol | 1.5.1.42 | WP_092152349.1 | -
DHBSH: 2,3-dihydroxybenzoylserine hydrolase | 2,3-dihydroxybenzoylserine + H2O → 2,3-Dihydroxybenzoate + L-Serine | cytosol | - | - | -
DHBS: 2,3-dihydroxybenzoate adenylate synthase | 2,3-Dihydroxybenzoate + ATP + H+ → (2,3-Dihydroxybenzoyl)adenylate + Diphosphate | cytosol | 2.7.7.58 | - | -
ENTCS_1: Enterochelin synthase | 3 (2,3-Dihydroxybenzoyl)adenylate + 3 L-seryl-AMP → 6 AMP + Enterochelin + 6 H+ | cytosol | - | - | -
SERASr: (L-seryl)adenylate synthase | ATP + H+ + L-Serine ⇌ Diphosphate + L-seryl-AMP | cytosol | - | WP_092152782.1 or WP_092152783.1 | -
GDPDPK: GDP diphosphokinase | ATP + GDP → AMP + H+ + Guanosine 3',5'-bis(diphosphate) | cytosol | 2.7.6.5 | WP_092155122.1 | -
PPGPPDP: Guanosine-3',5'-bis(diphosphate) 3'-diphosphatase | H2O + Guanosine 3',5'-bis(diphosphate) → GDP + Diphosphate | cytosol | 3.1.7.2 | WP_092153377.1 | -
GTHOr: Glutathione oxidoreductase | Oxidized glutathione + H+ + NADPH ⇌ 2 Reduced glutathione + NADP+ | cytosol | 1.8.1.7 | - | -
GTPCI: GTP cyclohydrolase I | GTP + H2O → 2-Amino-4-hydroxy-6-(erythro-1,2,3-trihydroxypropyl)dihydropteridine triphosphate + Formate + H+ | cytosol | 3.5.4.16 | WP_092154680.1 or WP_092154826.1 | -
DNTPPA: Dihydroneopterin triphosphate pyrophosphatase | 2-Amino-4-hydroxy-6-(erythro-1,2,3-trihydroxypropyl)dihydropteridine triphosphate + H2O → Dihydroneopterin monophosphate + H+ + Diphosphate | cytosol | 3.6.1.67 | WP_092153217.1 or WP_092153474.1 or WP_092154156.1 | -
DNMPPA: Dihydroneopterin monophosphate dephosphorylase | Dihydroneopterin monophosphate + H2O → Dihydroneopterin + Phosphate | cytosol | 3.6.1.- | WP_092154156.1 | -
DHNPA2r: Dihydroneopterin aldolase reversible | Dihydroneopterin ⇌ 6-hydroxymethyl dihydropterin + Glycolaldehyde | cytosol | 4.1.2.25 | - | -
HPPK2: 6-hydroxymethyl-dihydropterin pyrophosphokinase | 6-hydroxymethyl dihydropterin + ATP → 6-hydroxymethyl-dihydropterin pyrophosphate + AMP + H+ | cytosol | 2.7.6.3 | WP_092153049.1 | -
GTPCII2: GTP cyclohydrolase II (25drapp) | GTP + 3 H2O → 2,5-Diamino-6-(ribosylamino)-4-(3H)-pyrimidinone 5'-phosphate + Formate + 2 H+ + Diphosphate | cytosol | 3.5.4.25 | WP_092152316.1 | -
DHPPDA2: Diaminohydroxyphosphoribosylaminopryrimidine deaminase (25drapp) | 2,5-Diamino-6-(ribosylamino)-4-(3H)-pyrimidinone 5'-phosphate + H+ + H2O → 5-Amino-6-(5'-phosphoribosylamino)uracil + Ammonium | cytosol | 3.5.4.26 | WP_092154006.1 | -
APRAUR: 5-amino-6-(5-phosphoribosylamino)uracil reductase | 5-Amino-6-(5'-phosphoribosylamino)uracil + H+ + NADPH → 5-Amino-6-(5'-phosphoribitylamino)uracil + NADP+ | cytosol | 1.1.1.193 | WP_092154006.1 | -
PMDPHT: Pyrimidine phosphatase | 5-Amino-6-(5'-phosphoribitylamino)uracil + H2O → 4-(1-D-Ribitylamino)-5-aminouracil + Phosphate | cytosol | 3.1.3.- | - | -
GTPDPK: GTP diphosphokinase | ATP + GTP → AMP + Guanosine 3'-diphosphate 5'-triphosphate + H+ | cytosol | 2.7.6.5 | WP_092155122.1 | -
GDPTPDP: Guanosine 3'-diphosphate 5'-triphosphate 3'-diphosphatase | Guanosine 3'-diphosphate 5'-triphosphate + H2O → GTP + Diphosphate | cytosol | 3.1.7.2 | WP_092153377.1 | -
HMPK1: Hydroxymethylpyrimidine kinase (ATP) | 4-Amino-5-hydroxymethyl-2-methylpyrimidine + ATP → 4-Amino-2-methyl-5-phosphomethylpyrimidine + ADP + H+ | cytosol | 2.7.1.49 | WP_092152390.1 | -
MOHMT: 3-methyl-2-oxobutanoate hydroxymethyltransferase | 3-Methyl-2-oxobutanoate + H2O + 5,10-Methylenetetrahydrofolate → 2-Dehydropantoate + 5,6,7,8-Tetrahydrofolate | cytosol | 2.1.2.11 | WP_092153434.1 | -
DPR: 2-dehydropantoate 2-reductase | 2-Dehydropantoate + H+ + NADPH → NADP+ + (R)-Pantoate | cytosol | 1.1.1.169 | WP_092153741.1 | -
NADDP: NAD diphosphatase | H2O + NAD+ → AMP + 2 H+ + NMN | cytosol | 3.6.1.9 | WP_092153036.1 | -
NMNAT: Nicotinamide-nucleotide adenylyltransferase | ATP + H+ + NMN → NAD+ + Diphosphate | cytosol | 2.7.7.18 | - | -
NADK: NAD kinase | ATP + NAD+ → ADP + H+ + NADP+ | cytosol | 2.7.1.23 | WP_092153327.1 | -
NNAM: Nicotinamidase | H2O + Nicotinamide → Nicotinate + Ammonium | cytosol | 3.5.1.19 | WP_092153038.1 | -
OCTNLL: Octanoate non-lipoylated apo domain ligase | ATP + H+ + Octanoate (n-C8:0) → AMP + Octanoate (protein bound) + Diphosphate | cytosol | - | WP_092152295.1 | -
PPCDC: Phosphopantothenoylcysteine decarboxylase | N-((R)-4-Phosphopantothenoyl)-L-cysteine + H+ → CO2 + Pantetheine 4'-phosphate | cytosol | 4.1.1.36 | WP_092155322.1 | -
PTPATi: Pantetheine-phosphate adenylyltransferase | ATP + H+ + Pantetheine 4'-phosphate → Dephospho-CoA + Diphosphate | cytosol | 2.7.7.3 | WP_092152935.1 | -
DPCOAK: Dephospho-CoA kinase | ATP + Dephospho-CoA → ADP + CoA + H+ | cytosol | 2.7.1.24 | - | -
TYRL: Tyrosine lyase | S-Adenosyl-L-methionine + NADPH + L-Tyrosine → P-Cresol + 5'-Deoxyadenosine + Dehydroglycine + H+ + L-Methionine + NADP+ | cytosol | 4.1.99.19 | WP_092152608.1 | -
ALATA_D2: D-alanine transaminase | D-Alanine + Pyridoxal 5'-phosphate → Pyridoxamine 5'-phosphate + Pyruvate | cytosol | - | - | -
PYAM5PO: Pyridoxamine 5'-phosphate oxidase | H2O + O2 + Pyridoxamine 5'-phosphate → Hydrogen peroxide + Ammonium + Pyridoxal 5'-phosphate | cytosol | 1.4.3.5 | WP_092153968.1 | -
G1SAT: Glutamate-1-semialdehyde aminotransferase | L-Glutamate 1-semialdehyde ⇌ 5-Amino-4-oxopentanoate | cytosol | 5.4.3.8 | WP_092153674.1 | -
PPBNGS: Porphobilinogen synthase | 2 5-Amino-4-oxopentanoate → H+ + 2 H2O + Porphobilinogen | cytosol | 4.2.1.24 | WP_092153439.1 | -
HMBS: Hydroxymethylbilane synthase | H2O + 4 Porphobilinogen → Hydroxymethylbilane + 4 Ammonium | cytosol | 4.3.1.8 | WP_092153324.1 | -
UPP3S: Uroporphyrinogen-III synthase | Hydroxymethylbilane → H2O + Uroporphyrinogen III | cytosol | 4.2.1.75 | WP_092154214.1 | -
UPP3MT: Uroporphyrinogen methyltransferase | 2 S-Adenosyl-L-methionine + Uroporphyrinogen III → 2 S-Adenosyl-L-homocysteine + Dihydrosirohydrochlorin + H+ | cytosol | 2.1.1.107 | WP_092152899.1 or WP_092154214.1 | -
SHCHD2: Sirohydrochlorin dehydrogenase (NAD) | Dihydrosirohydrochlorin + NAD+ → H+ + NADH + Sirohydrochlorin | cytosol | 1.3.1.76 | WP_092152899.1 | -
GLUTRR: Glutamyl-tRNA reductase | L-Glutamyl-tRNA(Glu) + H+ + NADPH → L-Glutamate 1-semialdehyde + NADP+ + TRNA (Glu) | cytosol | 1.2.1.70 | WP_092152901.1 | -
GLUTRS: Glutamyl-tRNA synthetase | ATP + L-Glutamate + TRNA (Glu) → AMP + L-Glutamyl-tRNA(Glu) + Diphosphate | cytosol | 6.1.1.24 | WP_092154639.1 or WP_092154704.1 | -

Genes: WP_092154416.1, WP_092153192.1, WP_092154390.1, WP_092154445.1, WP_092154768.1, WP_092154006.1, WP_092153032.1, WP_092152811.1, WP_092153337.1, WP_092152549.1, WP_092153060.1, WP_092153790.1, WP_092153633.1, WP_092155140.1, WP_092152316.1, WP_092152455.1, WP_092152777.1, WP_092152921.1, WP_092154090.1, WP_092154475.1, WP_092154829.1, WP_092152423.1, WP_092154323.1, WP_092153234.1, WP_092154550.1, WP_092154156.1, WP_092153217.1, WP_092153474.1, WP_092153741.1, WP_092153171.1, WP_092152424.1, WP_092153532.1, WP_092152349.1, WP_092153674.1, WP_092155122.1, WP_092153377.1, WP_092152901.1, WP_092154639.1, WP_092154704.1, WP_092154680.1, WP_092154826.1, WP_092153324.1, WP_092152390.1, WP_092153049.1, WP_092153076.1, WP_092153077.1, WP_092152734.1, WP_092152291.1, WP_092152419.1, WP_092153368.1, WP_092153340.1, WP_092153434.1, WP_092154828.1, WP_092152647.1, WP_092153339.1, WP_092153036.1, WP_092153327.1, WP_092153038.1, WP_092152460.1, WP_092152809.1, WP_092152295.1, WP_092154489.1, WP_092154429.1, WP_092153439.1, WP_092155322.1, WP_092152935.1, WP_092153968.1, WP_092152810.1, WP_092154009.1, WP_092154007.1, WP_092152782.1, WP_092152783.1, WP_092152899.1, WP_092152608.1, WP_092153026.1, WP_092152610.1, WP_092154922.1, WP_092152594.1, WP_092152607.1, WP_092153429.1, WP_092153173.1, WP_092154214.1